Others in Escherichia coli P0299438 8
Subsystem of AGORA2 Escherichia coli P0299438 8, a genome-scale metabolic model of Escherichia coli P0299438 8, version 2.01. It holds 4 reactions and 4 genes.

1. Carnityl-CoA dehydratse (CRNCDH), EC 4.2.1.149
   L-Carnitinyl-CoA <-> crotonobetainyl-CoA + Water  (cytosol)
   Genes: ECP02994388_RS01355

2. 2,3-dihydroxybenzoate adenylate synthase (DHBS), EC 2.7.7.58
   2,3-Dihydroxybenzoate + ATP + proton -> (2,3-Dihydroxybenzoyl)adenylate + Diphosphate  (cytosol)
   Genes: ECP02994388_RS04225

3. NADPH protein-disulfide oxidoreductase (PRODTHLOX)
   Nicotinamide adenine dinucleotide phosphate + Protein dithiol <-> proton + Nicotinamide adenine dinucleotide phosphate - reduced + Protein disulfide  (cytosol)
   Genes: ECP02994388_RS11160

4. Peptide-methionine thioredoxin-disulfide S-oxidoreductase (TRDOXOX)
   Water + Peptide-L-methionine + Oxidized thioredoxin <-> Peptide-L-methionine (R)-S-oxide + Reduced thioredoxin  (cytosol)
   Genes: ECP02994388_RS10695